Fatty acid oxidation in Acinetobacter baumannii IS 123
Subsystem of AGORA2 Acinetobacter baumannii IS 123, a genome-scale metabolic model of Acinetobacter baumannii IS 123, version 2.01. It holds 8 reactions and 11 genes.

1. acetyl-CoA C-acyltransferase (butanoyl-CoA) (r) (ACACT2r), EC 2.3.1.16
   Acetyl-CoA + Butanoyl-CoA <-> 3-Oxohexanoyl-CoA + Coenzyme A  (cytosol)
   Genes: (ACINIS123_RS13470 or ACINIS123_RS06885 or ACINIS123_RS20685 or ACINIS123_RS13425 or ACINIS123_RS22300) or (ACINIS123_RS06885 or ACINIS123_RS20685 or ACINIS123_RS13470 or ACINIS123_RS21360 or ACINIS123_RS21555 or ACINIS123_RS13425 or ACINIS123_RS17040 or ACINIS123_RS22300)

2. acetyl-CoA C-acyltransferase (hexanoyl-CoA) (r) (ACACT3r), EC 2.3.1.16
   Acetyl-CoA + Hexanoyl-CoA (n-C6:0CoA) <-> 3-Oxooctanoyl-CoA + Coenzyme A  (cytosol)
   Genes: ACINIS123_RS06885 or ACINIS123_RS20685 or ACINIS123_RS13425 or ACINIS123_RS22300 or ACINIS123_RS13470

3. acetyl-CoA C-acyltransferase (octanoyl-CoA) (r) (ACACT4r), EC 2.3.1.16
   Acetyl-CoA + Octanoyl-CoA (n-C8:0CoA) <-> 3-Oxodecanoyl-CoA + Coenzyme A  (cytosol)
   Genes: ACINIS123_RS13470 or ACINIS123_RS20685 or ACINIS123_RS13425 or ACINIS123_RS22300 or ACINIS123_RS06885

4. acetyl-CoA C-acyltransferase (decanoyl-CoA) (r) (ACACT5r), EC 2.3.1.16
   Acetyl-CoA + Decanoyl-CoA (n-C10:0CoA) <-> 3-Oxododecanoyl-CoA + Coenzyme A  (cytosol)
   Genes: ACINIS123_RS13470 or ACINIS123_RS22300 or ACINIS123_RS20685 or ACINIS123_RS13425 or ACINIS123_RS06885

5. acetyl-CoA C-acyltransferase (dodecanoyl-CoA) (r) (ACACT6r), EC 2.3.1.16
   Acetyl-CoA + Dodecanoyl-CoA (n-C12:0CoA) <-> 3-Oxotetradecanoyl-CoA + Coenzyme A  (cytosol)
   Genes: ACINIS123_RS13470 or ACINIS123_RS06885 or ACINIS123_RS20685 or ACINIS123_RS13425 or ACINIS123_RS22300

6. acetyl-CoA C-acyltransferase (tetradecanoyl-CoA) (r) (ACACT7r), EC 2.3.1.16
   Acetyl-CoA + Tetradecanoyl-CoA (n-C14:0CoA) <-> 3-oxopalmitoyl-CoA(4-) + Coenzyme A  (cytosol)
   Genes: ACINIS123_RS06885 or ACINIS123_RS22300 or ACINIS123_RS13425 or ACINIS123_RS20685 or ACINIS123_RS13470

7. Acetyl Coenzyme A Acp Transacylase (ACOATA), EC 2.3.1.38
   acyl carrier protein + Acetyl-CoA <-> Acetyl-ACP + Coenzyme A  (cytosol)
   Genes: unknown gene and ACINIS123_RS12025

8. Malonyl Coenzyme A-Acp Transacylase (MCOATA), EC 2.3.1.85
   acyl carrier protein + Malonyl-CoA <-> Coenzyme A + Malonyl-[acyl-carrier protein]  (cytosol)
   Genes: ACINIS123_RS18240 or ACINIS123_RS17420